Reactions with no subsystem in Photorhabdus laumondii subsp. laumondii TTO1 (part 4 of 4)
Subsystem of Photorhabdus luminescens subsp. laumondii TTO1 SEED model (ModelSEED/ProjectNotebooks), a genome-scale metabolic model of Photorhabdus laumondii subsp. laumondii TTO1. It holds 618 reactions and 433 genes.

- 24 UDP-N-acetylglucosamine + Palmitoyllipoteichoic acid (n=24), linked, unsubstituted <=> 24 UDP + Palmitoyllipoteichoic acid (n=24), linked, N-acetyl-D-glucosamine in the cytosol. palmitoyl-lipoteichoic acid synthesis (n=24), linked, N-acetylglucosamine substituted (EC 2.7.8.-), encoded by peg.4447.
- 24 UDP-N-acetylglucosamine + Myristoyllipoteichoic acid (n=24), linked, unsubstituted <=> 24 UDP + Myristoyllipoteichoic acid (n=24), linked, N-acetyl-D-glucosamine in the cytosol. myristoyl-lipoteichoic acid synthesis (n=24), linked, N-acetylglucosamine substituted (EC 2.7.8.-), encoded by peg.4447.
- ATP + CoA + H+ + fa3 => PPi + AMP + fa3coa in the cytosol. FACOAL150(ISO) (EC 6.2.1.3), encoded by (peg.2018) or (peg.3503) or (peg.4299) or (peg.729).
- H2O + DKDI => H+ + DKH in the cytosol. rxn03931 (EC 3.7.1.-), encoded by peg.1707.
- H+ [extracellular] + Thymidine [extracellular] <=> H+ [cytosol] + Thymidine [cytosol]. Thymidine ion-coupled transport, encoded by peg.1323 and peg.495.
- 24 UDP-N-acetylglucosamine + Anteisoheptadecanoyllipoteichoic acid (n=24), linked, unsubstituted <=> 24 UDP + Anteisoheptadecanoyllipoteichoic acid (n=24), linked, N-acetyl-D-glucosamine in the cytosol. anteisoheptadecanoyl-lipoteichoic acid synthesis (n=24), linked, N-acetylglucosamine substituted (EC 2.7.8.-), encoded by peg.4447.
- Isopentenyldiphosphate + Farnesyldiphosphate => PPi + Geranylgeranyl diphosphate in the cytosol. trans,trans-Farnesyl-diphosphate:isopentenyl-diphosphate (EC 2.5.1.29), encoded by (peg.3713) or (peg.4135) or (peg.4330).
- 2 Geranylgeranyl diphosphate => PPi + Prephytoene diphosphate in the cytosol. Geranylgeranyl-diphosphate:geranylgeranyl-diphosphate (EC 2.5.1.32), encoded by peg.4139.
- Prephytoene diphosphate => PPi + Phytoene in the cytosol. prephytoene diphosphate:geranylgeranyl-diphosphate (EC 2.5.1.32), encoded by peg.4139.
- Prephytoene diphosphate => PPi + 15-cis-Phytoene in the cytosol. prephytoene diphosphate:geranylgeranyl-diphosphate (EC 2.5.1.32), encoded by peg.4139.
- Isopentenyldiphosphate + Geranylgeranyl diphosphate => PPi + pendp in the cytosol. GGTT (EC 2.5.1.81), encoded by (peg.3713) or (peg.4135) or (peg.4330).
- Isopentenyldiphosphate + pendp => PPi + all-trans-Hexaprenyl diphosphate in the cytosol. PPTT (EC 2.5.1.33), encoded by (peg.3713) or (peg.4135) or (peg.4330).
- Isopentenyldiphosphate + all-trans-Hexaprenyl diphosphate => PPi + all-trans-Heptaprenyl diphosphate in the cytosol. trans-hexaprenyltranstransferase (EC 2.5.1.30), encoded by (peg.3713) or (peg.4135) or (peg.4330).
- Isopentenyldiphosphate + all-trans-Heptaprenyl diphosphate => PPi + Farnesylfarnesylgeraniol in the cytosol. rxn12008 (EC 2.5.1.-), encoded by (peg.3713) or (peg.4135) or (peg.4330).
- H+ + 1-4-Dihydroxy-2-naphthoate + Farnesylfarnesylgeraniol => CO2 + PPi + 2-Demethylmenaquinol 8 in the cytosol. 1,4-dihydroxy-2-naphthoate octaprenyltransferase (EC 2.5.1.74), encoded by peg.4547.
- K+ [extracellular] <=> K+ [cytosol]. Potassium uptake (EC 1.A.1.-.-), encoded by peg.4385.
- AMP + H+ + Triphosphate <=> ADP + PPi in the cytosol. adenylate kinase (Inorganic triphosphate) (EC 2.7.4.3), encoded by peg.3664.
- H+ + H2CO3 <=> H2O + CO2 in the cytosol. Carbonic acid hydro-lyase (EC 4.2.1.1), encoded by (peg.105) or (peg.2129) or (peg.830).
- H2O + dUMP => Phosphate + H+ + Deoxyuridine in the cytosol. 5'-nucleotidase (dUMP) (EC 3.1.3.5), encoded by (peg.3656) or (peg.685).
- H+ [extracellular] + Deoxyuridine [extracellular] <=> H+ [cytosol] + Deoxyuridine [cytosol]. deoxyuridine transport in via proton symport, encoded by peg.1323 and peg.495.
- H2O [cytosol] + ATP [cytosol] + ala-L-glu-L [extracellular] => ADP [cytosol] + Phosphate [cytosol] + H+ [cytosol] + ala-L-glu-L [cytosol]. Dipeptide transport via ABC system (ala-glu) (EC 3.A.1.5.-), encoded by (peg.2094) or (peg.2220) or (peg.2349 and peg.2350 and peg.2351 and peg.2352 and peg.2353 and peg.2354) or (peg.285 and peg.286 and peg.287 and peg.288 and peg.289).
- H2O [cytosol] + ATP [cytosol] + Gly-Gln [extracellular] => ADP [cytosol] + Phosphate [cytosol] + H+ [cytosol] + Gly-Gln [cytosol]. Dipeptide transport via ABC system (gly-gln) (EC 3.6.3.23, 3.A.1.5.-), encoded by (peg.2094) or (peg.2220) or (peg.2349 and peg.2350 and peg.2351 and peg.2352 and peg.2353 and peg.2354) or (peg.285 and peg.286 and peg.287 and peg.288 and peg.289).
- H2O [cytosol] + ATP [cytosol] + L-Methionine [extracellular] => ADP [cytosol] + Phosphate [cytosol] + L-Methionine [cytosol] + H+ [cytosol]. L-Methionine ABC transport (EC 3.6.3.22), encoded by peg.664 and peg.665 and peg.666.
- H+ [extracellular] + L-Isoleucine [extracellular] <=> H+ [cytosol] + L-Isoleucine [cytosol]. Branched chain amino acid:H+ symporter (Isoleucine), encoded by peg.3733.
- 24 UDP-N-acetylglucosamine + Isotetradecanoyllipoteichoic acid (n=24), linked, unsubstituted <=> 24 UDP + Isotetradecanoyllipoteichoic acid (n=24), linked, N-acetyl-D-glucosamine in the cytosol. isotetradecanoyl-lipoteichoic acid synthesis (n=24), linked, N-acetylglucosamine substituted (EC 2.7.8.-), encoded by peg.4447.
- H2O [cytosol] + ATP [cytosol] + gly-asn-L [extracellular] => ADP [cytosol] + Phosphate [cytosol] + H+ [cytosol] + gly-asn-L [cytosol]. Dipeptide transport via ABC system (gly-asn) (EC 3.A.1.5.-), encoded by (peg.2094) or (peg.2220) or (peg.2349 and peg.2350 and peg.2351 and peg.2352 and peg.2353 and peg.2354) or (peg.285 and peg.286 and peg.287 and peg.288 and peg.289).
- NAD + (S)-Hydroxydecanoyl-CoA <=> NADH + H+ + 3-Oxodecanoyl-CoA in the cytosol. (S)-Hydroxydecanoyl-CoA:NAD+ oxidoreductase (EC 1.1.1.35), encoded by (peg.3053) or (peg.4198).
- ATP + CoA + H+ + fa12 => PPi + AMP + fa12coa in the cytosol. FACOAL170(anteiso) (EC 6.2.1.3), encoded by (peg.2018) or (peg.3503) or (peg.4299) or (peg.729).
- H2O [cytosol] + ATP [cytosol] + Cd2+ [cytosol] => ADP [cytosol] + Phosphate [cytosol] + H+ [cytosol] + Cd2+ [extracellular]. cadmium transport out via ABC system (EC 3.6.3.3, 3.6.3.46, 3.A.3.-.-), encoded by (peg.3652) or (peg.3923).
- H2O [cytosol] + ATP [cytosol] + Amylotriose [extracellular] => ADP [cytosol] + Phosphate [cytosol] + H+ [cytosol] + Amylotriose [cytosol]. Maltotriose transport via ABC system (EC 3.6.3.18), encoded by peg.433 and peg.434 and peg.435 and peg.436 and peg.437.
- UDP-N-acetylglucosamine + Phosphoenolpyruvate <=> Phosphate + H+ + UDP-N-acetylglucosamine enolpyruvate in the cytosol. Phosphoenolpyruvate:UDP-N-acetyl-D-glucosamine (EC 2.5.1.7), encoded by peg.3848.
- NADPH + H+ + UDP-N-acetylglucosamine enolpyruvate => NADP + UDP-MurNAc in the cytosol. UDP-N-acetylmuramate:NADP+ oxidoreductase (EC 1.1.1.158), encoded by peg.4518.
- S-Dihydroorotate + Ubiquinone-8 => Orotate + Ubiquinol-8 in the cytosol. dihydoorotic acid dehydrogenase (quinone8) (EC 1.3.3.1), encoded by (peg.1661) or (peg.3741).
- H2O [cytosol] + ATP [cytosol] + L-Methionine S-oxide [extracellular] => ADP [cytosol] + Phosphate [cytosol] + H+ [cytosol] + L-Methionine S-oxide [cytosol]. L-methionine S-oxide transport via ABC system, encoded by peg.664 and peg.665 and peg.666.
- FADH2 + Ubiquinone-8 => FAD + Ubiquinol-8 in the cytosol. succinate dehyrdogenase, encoded by (peg.1348 and peg.1349 and peg.1350 and peg.1351) or (peg.3937 and peg.3938).
- H2O + H+ + L-2-Lysophosphatidylethanolamine => Glycerophosphoethanolamine + ocdca in the cytosol. Lysophospholipase L1 (2-acylglycerophosphoethanolamine, n-C18:0) (periplasm) (EC 3.1.1.5), encoded by peg.4404.
- (S)-Hydroxyhexanoyl-CoA <=> H2O + (2E)-Hexenoyl-CoA in the cytosol. (S)-Hydroxyhexanoyl-CoA hydro-lyase (EC 4.2.1.17), encoded by (peg.3053) or (peg.4198).
- NADH + H+ + (2E)-Hexenoyl-CoA => NAD + Hexanoyl-CoA in the cytosol. acyl-CoA dehydrogenase (hexanoyl-CoA) (EC 1.3.99.3), encoded by peg.1128.
- NAD + NADPH <=> NADH + NADP in the cytosol. NADPH:NAD+ oxidoreductase (B-specific) (EC 1.6.1.1), encoded by (peg.2051 and peg.2052) or (peg.4524).
- H2O [cytosol] + ATP [cytosol] + Ni2+ [extracellular] => ADP [cytosol] + Phosphate [cytosol] + H+ [cytosol] + Ni2+ [cytosol]. Nickel-ABC transport (EC 3.6.3.24, 7.2.2.i), encoded by peg.2054.
- H2O [cytosol] + ATP [cytosol] + gly-asp-L [extracellular] => ADP [cytosol] + Phosphate [cytosol] + H+ [cytosol] + gly-asp-L [cytosol]. Dipeptide transport via ABC system (gly-asp) (EC 3.6.3.23), encoded by (peg.2094) or (peg.2220) or (peg.2349 and peg.2350 and peg.2351 and peg.2352 and peg.2353 and peg.2354) or (peg.285 and peg.286 and peg.287 and peg.288 and peg.289).
- H2O [cytosol] + ATP [cytosol] + Hg2+ [cytosol] => ADP [cytosol] + Phosphate [cytosol] + H+ [cytosol] + Hg2+ [extracellular]. Mercury (Hg+2) ABC transporter, encoded by (peg.3652) or (peg.3923).
- H2O [cytosol] + ATP [cytosol] + L-Arginine [extracellular] => ADP [cytosol] + Phosphate [cytosol] + L-Arginine [cytosol] + H+ [cytosol]. L-Arginine-ABC transport (EC 3.6.3.21, 3.A.1.3.-), encoded by peg.1500 and peg.1501 and peg.1503.
- L-Arginine [extracellular] + Ornithine [cytosol] <=> L-Arginine [cytosol] + Ornithine [extracellular]. arginine/ornithine antiporter, encoded by peg.2046.
- 24 UDP-N-acetylglucosamine + Isoheptadecanoyllipoteichoic acid (n=24), linked, unsubstituted <=> 24 UDP + Isoheptadecanoyllipoteichoic acid (n=24), linked, N-acetyl-D-glucosamine in the cytosol. isoheptadecanoyl-lipoteichoic acid synthesis (n=24), linked, N-acetylglucosamine substituted (EC 2.7.8.-), encoded by peg.4447.
- ATP + GTP <=> AMP + Guanosine 5'-triphosphate,3'-diphosphate in the cytosol. ATP:GTP 3'-pyrophosphotransferase (EC 2.7.6.5), encoded by (peg.259) or (peg.870).
- H2O + Guanosine 5'-triphosphate,3'-diphosphate => Phosphate + H+ + Guanosine 3',5'-bis(diphosphate) in the cytosol. Guanosine 3'-diphosphate 5'-triphosphate 5'-phosphohydrolase (EC 3.6.1.11), encoded by peg.4451.
- H2O + Guanosine 3',5'-bis(diphosphate) => PPi + GDP in the cytosol. Guanosine-3',5'-bis(diphosphate) 3'-pyrophosphohydrolase (EC 3.1.7.2), encoded by peg.259.
- NADP + Protein dithiol <=> NADPH + H+ + Protein disulfide in the cytosol. NADPH:protein-disulfide oxidoreductase (EC 1.8.1.8), encoded by peg.3952.
- ATP + NH3 + Undecaprenyl-diphospho-N-acetylmuramoyl-(N-acetylglucosamine)-L-alanyl-D-glutamyl-L-lysyl-D-alanyl-D-alanine => ADP + Phosphate + H+ + Undecaprenyl-diphospho-N-acetylmuramoyl-(N-acetylglucosamine)-L-alanyl-D-glutaminyl-L-lysyl-D-alanyl-D-alanine in the cytosol. Undecaprenyl-diphospho-N-acetylmuramoyl-(N-acetylglucosamine)- (EC 6.3.1.2), encoded by peg.224.
- H2O [cytosol] + ATP [cytosol] + L-alanylglycine [extracellular] => ADP [cytosol] + Phosphate [cytosol] + H+ [cytosol] + L-alanylglycine [cytosol]. Dipeptide transport via ABC system (ala-gly) (EC 3.6.3.23, 3.A.1.5.-), encoded by (peg.2094) or (peg.2220) or (peg.2349 and peg.2350 and peg.2351 and peg.2352 and peg.2353 and peg.2354) or (peg.285 and peg.286 and peg.287 and peg.288 and peg.289).
- (S)-Hydroxydecanoyl-CoA <=> H2O + (2E)-Decenoyl-CoA in the cytosol. (S)-Hydroxydecanoyl-CoA hydro-lyase (EC 4.2.1.17), encoded by (peg.3053) or (peg.4198).
- NADH + H+ + (2E)-Decenoyl-CoA => NAD + Decanoyl-CoA in the cytosol. acyl-CoA dehydrogenase (decanoyl-CoA) (EC 1.3.99.3), encoded by peg.1128.
- H2O + 4-(Phosphonooxy)-threonine => Phosphate + H+ + 4-Hydroxy-L-threonine in the cytosol. O-Phospho-4-hydroxy-L-threonine phospho-lyase (adding water) (EC 4.2.3.1), encoded by peg.539.
- H+ [extracellular] + Deoxyinosine [extracellular] <=> H+ [cytosol] + Deoxyinosine [cytosol]. deoxyinosine transport in via proton symport, encoded by peg.1323 and peg.495.
- H2O [cytosol] + ATP [cytosol] + Cbl [extracellular] => ADP [cytosol] + Phosphate [cytosol] + H+ [cytosol] + Cbl [cytosol]. Cob(1)alamin transport via ABC system (EC 3.6.3.33), encoded by peg.2520 and peg.2521 and peg.4520 and peg.865.
- 0.5 O2 [cytosol] + 2.5 H+ [cytosol] + Ubiquinol-8 [cytosol] => H2O [cytosol] + 2.5 H+ [extracellular] + Ubiquinone-8 [cytosol]. cytochrome oxidase bo3 (ubiquinol-8: 2.5 protons), encoded by (peg.1348) or (peg.1369 and peg.1370) or (peg.1512 and peg.1513) or (peg.3703 and peg.3704 and peg.3705 and peg.3706).
- L-Tryptophan [extracellular] + H+ [extracellular] <=> L-Tryptophan [cytosol] + H+ [cytosol]. L-tryptophan transport in via proton symport (EC 2.A.3.1.-), encoded by peg.2643.
- H2O [cytosol] + ATP [cytosol] + H2S2O3 [extracellular] => ADP [cytosol] + Phosphate [cytosol] + H+ [cytosol] + H2S2O3 [cytosol]. Thiosulfate-ABC transport (EC 3.6.3.25, 7.3.2.d), encoded by (peg.1311) or (peg.1314).
- H+ [cytosol] + Na+ [extracellular] <=> H+ [extracellular] + Na+ [cytosol]. Proton sodium antiport, encoded by peg.3562.
- H2O [cytosol] + ATP [cytosol] + Gly-Met [extracellular] => ADP [cytosol] + Phosphate [cytosol] + H+ [cytosol] + Gly-Met [cytosol]. Dipeptide transport via ABC system (gly-met) (EC 3.6.3.23, 3.A.1.5.-), encoded by (peg.2094) or (peg.2220) or (peg.2349 and peg.2350 and peg.2351 and peg.2352 and peg.2353 and peg.2354) or (peg.285 and peg.286 and peg.287 and peg.288 and peg.289).
- 0.7706 ATP + 0.9496 GTP + 0.5853 CTP + 0.6331 UTP <=> 2.9386 PPi + mRNA in the cytosol. mRNA synthesis, encoded by peg.1194 and peg.2662 and peg.3184 and peg.3795 and peg.3802 and peg.416 and peg.417 and peg.4317 and peg.4487 and peg.4611 and peg.4682.
- UDP-N-acetylglucosamine <=> UDP-N-acetyl-D-galactosamine in the cytosol. UDP-N-acetyl-D-glucosamine 4-epimerase (EC 5.1.3.7), encoded by peg.4608.
- NAD + (S)-Hydroxyhexanoyl-CoA <=> NADH + H+ + 3-Oxohexanoyl-CoA in the cytosol. (S)-Hydroxyhexanoyl-CoA:NAD+ oxidoreductase (EC 1.1.1.35), encoded by (peg.3053) or (peg.4198).
- H+ [extracellular] + Deoxyadenosine [extracellular] <=> H+ [cytosol] + Deoxyadenosine [cytosol]. DADNt2, encoded by peg.1323 and peg.495.
- H2O [cytosol] + ATP [cytosol] + Ala-His [extracellular] => ADP [cytosol] + Phosphate [cytosol] + H+ [cytosol] + Ala-His [cytosol]. Dipeptide transport via ABC system (ala-his) (EC 3.6.3.23, 3.A.1.5.-), encoded by (peg.2094) or (peg.2220) or (peg.2349 and peg.2350 and peg.2351 and peg.2352 and peg.2353 and peg.2354) or (peg.285 and peg.286 and peg.287 and peg.288 and peg.289).
- 24 UDP-N-acetylglucosamine + Anteisopentadecanoyllipoteichoic acid (n=24), linked, unsubstituted <=> 24 UDP + Anteisopentadecanoyllipoteichoic acid (n=24), linked, N-acetyl-D-glucosamine in the cytosol. anteisopentadecanoyl-lipoteichoic acid synthesis (n=24), linked, N-acetylglucosamine substituted (EC 2.7.8.-), encoded by peg.4447.
- (S)-3-Hydroxyhexadecanoyl-CoA <=> H2O + (2E)-Hexadecenoyl-CoA in the cytosol. (S)-3-Hydroxyhexadecanoyl-CoA hydro-lyase (EC 4.2.1.17), encoded by (peg.3053) or (peg.4198).
- NADH + H+ + (2E)-Hexadecenoyl-CoA => NAD + Palmitoyl-CoA in the cytosol. acyl-CoA dehydrogenase (hexadecanoyl-CoA) (EC 1.3.99.3), encoded by peg.1128.
- Nicotinamide ribonucleotide [extracellular] <=> Nicotinamide ribonucleotide [cytosol]. NMN permease, encoded by peg.1389.
- H2O + Nicotinamide ribonucleotide => Phosphate + H+ + N-Ribosylnicotinamide in the cytosol. Nicotinamide ribonucleotide phosphohydrolase (EC 3.1.3.5), encoded by peg.3656.
- Phosphate + N-Ribosylnicotinamide <=> Nicotinamide + Ribose 1-phosphate in the cytosol. N-Ribosylnicotinamide:orthophosphate ribosyltransferase (EC 2.4.2.1), encoded by peg.498.
- Phosphate + Nicotinate D-ribonucleoside <=> Niacin + Ribose 1-phosphate in the cytosol. Nicotinate D-ribonucleoside:orthophosphate ribosyltransferase (EC 2.4.2.1), encoded by peg.498.
- H2O [cytosol] + ATP [cytosol] + Gly-Leu [extracellular] => ADP [cytosol] + Phosphate [cytosol] + Gly-Leu [cytosol]. Gly-Leu ABC transporters (EC 3.A.1.5.-), encoded by (peg.2094) or (peg.2220) or (peg.2349 and peg.2350 and peg.2351 and peg.2352 and peg.2353 and peg.2354) or (peg.285 and peg.286 and peg.287 and peg.288 and peg.289).
- H2O [cytosol] + ATP [cytosol] + L-Aspartate [extracellular] => ADP [cytosol] + Phosphate [cytosol] + L-Aspartate [cytosol] + H+ [cytosol]. L-Aspartate-ABC transport (EC 3.6.3.21), encoded by peg.1239 and peg.1240 and peg.1241 and peg.1242.
- L-Proline [extracellular] + Na+ [extracellular] <=> L-Proline [cytosol] + Na+ [cytosol]. Na+:proline symport, encoded by peg.1849.
- H2O [cytosol] + ATP [cytosol] + Pb [cytosol] => ADP [cytosol] + Phosphate [cytosol] + H+ [cytosol] + Pb [extracellular]. Lead (Pb+2) ABC transporter, encoded by (peg.3652) or (peg.3923).
- H+ [extracellular] + Adenosine [extracellular] <=> H+ [cytosol] + Adenosine [cytosol]. ADNt2r, encoded by peg.1323 and peg.495.
- Co2+ [extracellular] => Co2+ [cytosol]. cobalt transport in/out via permease (no H+), encoded by peg.4420.
- NADH + O2 + H+ + 3-Hydroxyphenylacetate => H2O + NAD + Homoprotocatechuate in the cytosol. 3-Hydroxyphenylacetate,NADH:oxygen oxidoreductase (3-hydroxylating) (EC 1.14.13.3), encoded by (peg.3847) or (peg.4058) or (peg.933).
- H2O [cytosol] + ATP [cytosol] + ala-L-asp-L [extracellular] => ADP [cytosol] + Phosphate [cytosol] + H+ [cytosol] + ala-L-asp-L [cytosol]. Dipeptide transport via ABC system (ala-asp) (EC 3.6.3.23, 3.A.1.5.-), encoded by (peg.2094) or (peg.2220) or (peg.2349 and peg.2350 and peg.2351 and peg.2352 and peg.2353 and peg.2354) or (peg.285 and peg.286 and peg.287 and peg.288 and peg.289).
- H2O + Cyanate => Carbamate in the cytosol. carbamate hydro-lyase (EC 4.2.1.104), encoded by peg.106.
- 2 H+ + Carbamate <=> CO2 + NH3 in the cytosol. carbamate hydro-lyase (EC 4.2.1.104), spontaneous (no gene).
- 24 UDP-N-acetylglucosamine + Isohexadecanoyllipoteichoic acid (n=24), linked, unsubstituted <=> 24 UDP + Isohexadecanoyllipoteichoic acid (n=24), linked, N-acetyl-D-glucosamine in the cytosol. isohexadecanoyl-lipoteichoic acid synthesis (n=24), linked, N-acetylglucosamine substituted (EC 2.7.8.-), encoded by peg.4447.
- 24 UDP-N-acetylglucosamine + Stearoyllipoteichoic acid (n=24), linked, unsubstituted <=> 24 UDP + Stearoyllipoteichoic acid (n=24), linked, N-acetyl-D-glucosamine in the cytosol. stearoyl-lipoteichoic acid synthesis (n=24), linked, N-acetylglucosamine substituted (EC 2.7.8.-), encoded by peg.4447.
- ATP + CoA + H+ + fa6 => PPi + AMP + fa6coa in the cytosol. FACOAL160(ISO) (EC 6.2.1.3), encoded by (peg.2018) or (peg.3503) or (peg.4299) or (peg.729).
- 3 H2O + 7,8-Dihydroneopterin 3'-triphosphate => 3 Phosphate + 3 H+ + Dihydroneopterin in the cytosol. 2-Amino-4-hydroxy-6-(erythro-1,2,3-trihydroxypropyl) (EC 3.1.3.1), encoded by peg.4056.
- H2O [cytosol] + ATP [cytosol] + Maltohexaose [extracellular] => ADP [cytosol] + Phosphate [cytosol] + H+ [cytosol] + Maltohexaose [cytosol]. maltohexaose transport via ABC system, encoded by peg.433 and peg.434 and peg.435 and peg.436 and peg.437.
- H+ [extracellular] + D-Alanine [extracellular] <=> H+ [cytosol] + D-Alanine [cytosol]. D-alanine transport in via proton symport (EC 2.A.3.1.-), encoded by peg.1855.
- 24 ATP + 24 D-Alanine + Stearoyllipoteichoic acid (n=24), linked, unsubstituted => 24 PPi + 24 AMP + Stearoyllipoteichoic acid (n=24), linked, D-alanine substituted in the cytosol. stearoyl-lipoteichoic acid synthesis (n=24), unlinked, D-alanine substituted, encoded by peg.4178.
- 24 ATP + 24 D-Alanine + Isopentadecanoyllipoteichoic acid (n=24), linked, unsubstituted => 24 PPi + 24 AMP + Isopentadecanoyllipoteichoic acid (n=24), linked, D-alanine substituted in the cytosol. isopentadecanoyl-lipoteichoic acid synthesis (n=24), unlinked, D-alanine substituted, encoded by peg.4178.
- 24 ATP + 24 D-Alanine + Palmitoyllipoteichoic acid (n=24), linked, unsubstituted => 24 PPi + 24 AMP + Palmitoyllipoteichoic acid (n=24), linked, D-alanine substituted in the cytosol. palmitoyl-lipoteichoic acid synthesis (n=24), unlinked, D-alanine substituted, encoded by peg.4178.
- 24 ATP + 24 D-Alanine + Isohexadecanoyllipoteichoic acid (n=24), linked, unsubstituted => 24 PPi + 24 AMP + Isohexadecanoyllipoteichoic acid (n=24), linked, D-alanine substituted in the cytosol. isohexadecanoyl-lipoteichoic acid synthesis (n=24), unlinked, D-alanine substituted, encoded by peg.4178.
- 24 ATP + 24 D-Alanine + Anteisoheptadecanoyllipoteichoic acid (n=24), linked, unsubstituted => 24 PPi + 24 AMP + Anteisoheptadecanoyllipoteichoic acid (n=24), linked, D-alanine substituted in the cytosol. anteisoheptadecanoyl-lipoteichoic acid synthesis (n=24), unlinked, D-alanine substituted, encoded by peg.4178.
- 24 ATP + 24 D-Alanine + Isoheptadecanoyllipoteichoic acid (n=24), linked, unsubstituted => 24 PPi + 24 AMP + Isoheptadecanoyllipoteichoic acid (n=24), linked, D-alanine substituted in the cytosol. isoheptadecanoyl-lipoteichoic acid synthesis (n=24), unlinked, D-alanine substituted, encoded by peg.4178.
- 24 ATP + 24 D-Alanine + Myristoyllipoteichoic acid (n=24), linked, unsubstituted => 24 PPi + 24 AMP + 2 H+ + Myristoyllipoteichoic acid (n=24), linked, D-alanine substituted in the cytosol. myristoyl-lipoteichoic acid synthesis (n=24), unlinked, D-alanine substituted, encoded by peg.4178.
- 45 ATP + 45 D-Alanine + Prenol-45n teichoic acid => 45 PPi + 45 AMP + Prenol-45n teichoic acid-alanine substituted in the cytosol. D-alanine-poly(phosphoribitol) ligase (EC 6.1.1.13), encoded by peg.4178 and peg.4179 and peg.4180.
- 24 ATP + 24 D-Alanine + Isotetradecanoyllipoteichoic acid (n=24), linked, unsubstituted => 24 PPi + 24 AMP + Isotetradecanoyllipoteichoic acid (n=24), linked, D-alanine substituted in the cytosol. isotetradecanoyl-lipoteichoic acid synthesis (n=24), unlinked, D-alanine substituted, encoded by peg.4178.
- 24 ATP + H+ + 24 D-Alanine + Anteisopentadecanoyllipoteichoic acid (n=24), linked, unsubstituted => 24 PPi + 24 AMP + Anteisopentadecanoyllipoteichoic acid (n=24), linked, D-alanine substituted in the cytosol. anteisopentadecanoyl-lipoteichoic acid synthesis (n=24), unlinked, D-alanine substituted, encoded by peg.4178.
- ATP + 2 D-Alanine => ADP + Phosphate + H+ + Ala-Ala in the cytosol. D-AlanineD-Alanine ligase (ADP-forming) (EC 6.3.2.4), encoded by peg.3484.
- ATP + Ala-Ala + UDP-N-acetylmuramoyl-L-alanyl-D-gamma-glutamyl-meso-2-6-diaminopimelate => ADP + Phosphate + H+ + UDP-N-acetylmuramoyl-L-alanyl-D-glutamyl-6-carboxy-L-lysyl-D-alanyl- D-alanine in the cytosol. UDP-N-acetylmuramoyl-L-alanyl-D-glutamyl-meso-2,6- (EC 6.3.2.10), encoded by peg.3490.
- H2O [cytosol] + ATP [cytosol] + L-Proline [extracellular] => ADP [cytosol] + Phosphate [cytosol] + H+ [cytosol] + L-Proline [cytosol]. L-Proline-ABC transport (EC 3.6.3.22), encoded by peg.1216 and peg.1217 and peg.1218.
- H2O [cytosol] + ATP [cytosol] + Maltose [extracellular] => ADP [cytosol] + Phosphate [cytosol] + H+ [cytosol] + Maltose [cytosol]. Maltose-ABC transport (EC 3.6.3.18, 3.6.3.19, 3.A.1.1.-), encoded by peg.433 and peg.434 and peg.435 and peg.436 and peg.437.
- H2O [cytosol] + ATP [cytosol] + Gly-Phe [extracellular] => ADP [cytosol] + Phosphate [cytosol] + Gly-Phe [cytosol]. Gly-Phe ABC transporters (EC 3.A.1.5.-), encoded by (peg.2094) or (peg.2220) or (peg.2349 and peg.2350 and peg.2351 and peg.2352 and peg.2353 and peg.2354) or (peg.285 and peg.286 and peg.287 and peg.288 and peg.289).
- ATP + H+ + 2,3-Dihydroxybenzoate <=> PPi + (2,3-Dihydroxybenzoyl)adenylate in the cytosol. ATP:2,3-dihydroxybenzoate adenylyltransferase (EC 2.7.7.58), encoded by peg.2587.
- H2O [cytosol] + ATP [cytosol] + Thiamin [extracellular] => ADP [cytosol] + Phosphate [cytosol] + H+ [cytosol] + Thiamin [cytosol]. Thiamin-ABC transport (EC 7.6.2.p), encoded by peg.586 and peg.587 and peg.588.
- H2O + 2',3'-Cyclic AMP => 3'-AMP in the cytosol. 2',3'-Cyclic AMP 3'-nucleotidohydrolase (EC 3.1.4.16), encoded by peg.3750.
- H2O + Isochorismate => Pyruvate + 2,3-Dihydro-2,3-dihydroxybenzoate_C7H7O4 in the cytosol. Isochorismate pyruvate-hydrolase (EC 3.3.2.1), encoded by peg.2586.
- H2O + AppppA => 2 ADP in the cytosol. P1,P4-Bis(5'-nucleosyl)-tetraphosphate nucleotidebisphosphohydrolase (EC 3.6.1.41), encoded by peg.577.
- (S)-3-Hydroxydodecanoyl-CoA <=> H2O + (2E)-Dodecenoyl-CoA in the cytosol. (S)-3-Hydroxydodecanoyl-CoA hydro-lyase (EC 4.2.1.17), encoded by (peg.3053) or (peg.4198).
- NADH + H+ + (2E)-Dodecenoyl-CoA => NAD + Lauroyl-CoA in the cytosol. acyl-CoA dehydrogenase (dodecanoyl-CoA) (EC 1.3.99.3), encoded by peg.1128.
- H2O [cytosol] + ATP [cytosol] + Vitamin B12r [extracellular] => ADP [cytosol] + Phosphate [cytosol] + H+ [cytosol] + Vitamin B12r [cytosol]. Cobalamin uptake in via ABC transport (EC 3.6.3.33), encoded by peg.2520 and peg.2521 and peg.865.
- (S)-Hydroxyoctanoyl-CoA <=> H2O + (2E)-Octenoyl-CoA in the cytosol. (S)-Hydroxyoctanoyl-CoA hydro-lyase (EC 4.2.1.17), encoded by (peg.3053) or (peg.4198).
- NADH + H+ + (2E)-Octenoyl-CoA => NAD + Octanoyl-CoA in the cytosol. acyl-CoA dehydrogenase (octanoyl-CoA) (EC 1.3.99.3), encoded by peg.1128.
- O2 + S-Dihydroorotate => H2O2 + Orotate in the cytosol. (S)-Dihydroorotate:oxygen oxidoreductase (EC 1.3.3.1), encoded by (peg.1661) or (peg.3741).
- NAD + (S)-3-Hydroxytetradecanoyl-CoA <=> NADH + H+ + 3-Oxotetradecanoyl-CoA in the cytosol. (S)-3-Hydroxytetradecanoyl-CoA:NAD+ oxidoreductase (EC 1.1.1.35), encoded by (peg.3053) or (peg.4198).
- H2O [cytosol] + ATP [cytosol] + ala-L-Thr-L [extracellular] => ADP [cytosol] + Phosphate [cytosol] + H+ [cytosol] + ala-L-Thr-L [cytosol]. Dipeptide transport via ABC system (ala-thr) (EC 3.A.1.5.-), encoded by (peg.2094) or (peg.2220) or (peg.2349 and peg.2350 and peg.2351 and peg.2352 and peg.2353 and peg.2354) or (peg.285 and peg.286 and peg.287 and peg.288 and peg.289).
- H2O + H+ + L-2-Lysophosphatidylethanolamine => Glycerophosphoethanolamine + ocdca_C18H35O2 in the cytosol. Lysophospholipase L1 (2-acylglycerophosphoethanolamine, n-C18:0) (periplasm) (EC 3.1.1.5), encoded by peg.4404.
- H2O [cytosol] + ATP [cytosol] + D-Methionine [extracellular] => ADP [cytosol] + Phosphate [cytosol] + H+ [cytosol] + D-Methionine [cytosol]. D-Methionine-ABC transport (EC 7.4.2.j), encoded by peg.664 and peg.665 and peg.666.
- H2O [cytosol] + ATP [cytosol] + gly-pro-L [extracellular] => ADP [cytosol] + Phosphate [cytosol] + H+ [cytosol] + gly-pro-L [cytosol]. Dipeptide transport via ABC system (gly-pro-L) (EC 3.A.1.5.-), encoded by (peg.2094) or (peg.2220) or (peg.2349 and peg.2350 and peg.2351 and peg.2352 and peg.2353 and peg.2354) or (peg.285 and peg.286 and peg.287 and peg.288 and peg.289).
- H2O + gly-pro-L => Glycine + H+ + L-Proline in the cytosol. aminopeptidase (EC 3.4.11.2), encoded by (peg.1175) or (peg.1658) or (peg.3124) or (peg.4270) or (peg.640).
- H2O + Nicotinate ribonucleotide => Phosphate + H+ + Nicotinate D-ribonucleoside in the cytosol. Nicotinate D-ribonucleotide phosphohydrolase (EC 3.1.3.5), encoded by peg.3656.
- kdo2-lipid a + ADP-L-glycero-D-manno-heptose <=> ADP + heptosyl-kdo2-lipidA in the cytosol. heptosyltransferase I (LPS core synthesis) (EC 2.4.1.-), encoded by peg.4626.
- ADP-L-glycero-D-manno-heptose + heptosyl-kdo2-lipidA <=> ADP + heptosyl-heptosyl-kdo2-lipidA in the cytosol. heptosyltransferase II (LPS core synthesis) (EC 2.4.1.-), encoded by (peg.4625) or (peg.4638).
- ATP + heptosyl-heptosyl-kdo2-lipidA <=> ADP + phospho-heptosyl-heptosyl-kdo2-lipidA in the cytosol. LPS heptose kinase I (LPS core synthesis) (EC 2.7.-.-), encoded by INITIAL GAP FILLING.
- ADP-L-glycero-D-manno-heptose + phospho-heptosyl-heptosyl-kdo2-lipidA <=> ADP + heptosyl-phospho-heptosyl-heptosyl-kdo2-lipidA in the cytosol. heptosyltransferase III (LPS core synthesis) (EC 2.4.1.-), encoded by peg.4630.
- ATP + heptosyl-phospho-heptosyl-heptosyl-kdo2-lipidA <=> ADP + phospho-heptosyl-phospho-heptosyl-heptosyl-kdo2-lipidA in the cytosol. LPS heptose kinase II (LPS core synthesis), encoded by INITIAL GAP FILLING.
- CMP-KDO + phospho-heptosyl-phospho-heptosyl-heptosyl-kdo2-lipidA <=> CMP + kdo-phospho-heptosyl-phospho-heptosyl-heptosyl-kdo2-lipidA in the cytosol. 3-deoxy-D-manno-octulosonic acid transferase III (LPS core biosynthesis), encoded by peg.1905.
- H2O [cytosol] + ATP [cytosol] + L-Glutamate [extracellular] => ADP [cytosol] + Phosphate [cytosol] + L-Glutamate [cytosol] + H+ [cytosol]. L-Glutamate-ABC transport (EC 3.6.3.21), encoded by peg.1239 and peg.1240 and peg.1241 and peg.1242.
- 2 H+ [cytosol] + H2 [cytosol] + Ubiquinone-8 [cytosol] => 2 H+ [extracellular] + Ubiquinol-8 [cytosol]. hydrogenase (ubiquinone-8: 2 protons) (EC 1.18.99.1), encoded by peg.1369.
- H2O + PPi => 2 Phosphate + 2 H+ in the cytosol. Pyrophosphate phosphohydrolase (EC 3.6.1.1), encoded by peg.4338.
- 24 UDP-N-acetylglucosamine + Isopentadecanoyllipoteichoic acid (n=24), linked, unsubstituted <=> 24 UDP + Isopentadecanoyllipoteichoic acid (n=24), linked, N-acetyl-D-glucosamine in the cytosol. isopentadecanoyl-lipoteichoic acid synthesis (n=24), linked, N-acetylglucosamine substituted (EC 2.7.8.-), encoded by peg.4447.
- Phosphate [cytosol] + H+ [cytosol] => Phosphate [extracellular] + H+ [extracellular]. PIt6 (EC 2.A.20.-.-), encoded by peg.113.
- Succinylbenzoyl-CoA => CoA + 1-4-Dihydroxy-2-naphthoate in the cytosol. O-Succinylbenzoyl-CoA 1,4-dihydroxy-2-naphthoate-lyase (EC 4.1.3.36), encoded by peg.2927.
- H2O [cytosol] + ATP [cytosol] + Ala-Gln [extracellular] => ADP [cytosol] + Phosphate [cytosol] + H+ [cytosol] + Ala-Gln [cytosol]. Dipeptide transport via ABC system (ala-gln) (EC 3.6.3.23, 3.A.1.5.-), encoded by (peg.2094) or (peg.2220) or (peg.2349 and peg.2350 and peg.2351 and peg.2352 and peg.2353 and peg.2354) or (peg.285 and peg.286 and peg.287 and peg.288 and peg.289).
- H2O [cytosol] + ATP [cytosol] + L-Isoleucine [extracellular] => ADP [cytosol] + Phosphate [cytosol] + H+ [cytosol] + L-Isoleucine [cytosol]. L-Isoleucine-ABC transport (EC 3.6.3.22), encoded by peg.3909 and peg.3910 and peg.3911 and peg.3912.
- H+ [extracellular] + Deoxycytidine [extracellular] <=> H+ [cytosol] + Deoxycytidine [cytosol]. Deoxycytidine ion-coupled transport, encoded by peg.1323 and peg.495.
- H2O + ATP => ADP + Phosphate + H+ in the cytosol. ATP phosphohydrolase (protein-secreting) (EC 3.6.1.3), spontaneous (no gene).
- H+ + 2-isopropyl-3-oxosuccinate => CO2 + 4MOP in the cytosol. 2-Oxo-4-methyl-3-carboxypentanoate decarboxylation, spontaneous (no gene).
- H2O + 5-Hydroxyisourate => CO2 + (R)-Allantoin in the cytosol. rxn04132, spontaneous (no gene).
- H2O + 5-Hydroxyisourate => CO2 + (S)(+)-Allantoin_C4H6N4O3 in the cytosol. rxn04133, spontaneous (no gene).
- H2O [cytosol] => H2O [extracellular]. H2Ot5, spontaneous (no gene).
- CO2 [extracellular] <=> CO2 [cytosol]. CO2 transport via diffusion, spontaneous (no gene).
- O2 [extracellular] <=> O2 [cytosol]. O2 transport via diffusion, spontaneous (no gene).
- L-Glutamate5-semialdehyde => H2O + H+ + 1-Pyrroline-5-carboxylate in the cytosol. L-glutamate 5-semialdehyde dehydratase (spontaneous), spontaneous (no gene).
- H+ + 2-Amino-3-oxo-4-phosphonooxybutyrate => CO2 + 3-Amino-2-oxopropyl phosphate in the cytosol. rxn05116, spontaneous (no gene).
- L-2-Amino-6-oxopimelate => H2O + H+ + tetrahydrodipicolinate in the cytosol. rxn03012 (EC 3.5.99.-), spontaneous (no gene).
- H+ + L-2-Amino-acetoacetate => CO2 + Aminoacetone in the cytosol. L-2-amino-3-oxobutanoate decarboxylation (spontaneous), spontaneous (no gene).
- H+ + 5-Hydroxy-2-oxo-4-ureido-2,5-dihydro-1H-imidazole-5-carboxylate => CO2 + (R)-Allantoin in the cytosol. rxn04457, spontaneous (no gene).
- H+ + 5-Hydroxy-2-oxo-4-ureido-2,5-dihydro-1H-imidazole-5-carboxylate => CO2 + (S)(+)-Allantoin_C4H6N4O3 in the cytosol. rxn04456 (EC 4.1.1.-), spontaneous (no gene).
- 2-Aminoadipate 6-semialdehyde => H2O + H+ + delta1-Piperideine-6-L-carboxylate in the cytosol. 2-Aminoadipate 6-semialdehyde (EC 1.4.1.18), spontaneous (no gene).
- 2-Oxo-6-aminocaproate => H2O + H+ + delta1-Piperideine-2-carboxylate in the cytosol. 6-Amino-2-oxohexanoate cyclation, spontaneous (no gene).
- Urea [extracellular] <=> Urea [cytosol]. Urea transport via facilitate diffusion, spontaneous (no gene).
- Cl- [extracellular] <=> Cl- [cytosol]. chlorideion transport out via diffusion, encoded by UNIVERSAL.
- H2O [cytosol] + ATP [cytosol] + Mg [extracellular] => ADP [cytosol] + Phosphate [cytosol] + H+ [cytosol] + Mg [cytosol]. magnesium transport via ABC system (EC 3.6.3.2, 7.2.2.m), encoded by UNIVERSAL.
- H2O [cytosol] + ATP [cytosol] + fe3 [extracellular] => ADP [cytosol] + Phosphate [cytosol] + H+ [cytosol] + fe3 [cytosol]. Fe3+-ABC transport (EC 3.6.3.30, 7.2.2.e), encoded by UNIVERSAL.
- dTDP-4-oxo-6-deoxy-D-glucose <=> dTDP-4-oxo-L-rhamnose in the cytosol. dTDP-4-dehydro-6-deoxy-D-glucose 3,5-epimerase (EC 5.1.3.13), encoded by INITIAL GAP FILLING.
- NADP + dTDP-rhamnose <=> NADPH + H+ + dTDP-4-oxo-L-rhamnose in the cytosol. dTDP-6-deoxy-L-mannose:NADP+ 4-oxidoreductase (EC 1.1.1.133), encoded by INITIAL GAP FILLING.
- H2O + NAD + Glycolaldehyde <=> NADH + 2 H+ + Glycolate in the cytosol. glycolaldehyde:NAD+ oxidoreductase (EC 1.2.1.21), encoded by GAP FILLING.
- H2O + 5-Amino-6--5-phosphoribitylaminouracil => Phosphate + H+ + 4--1-D-Ribitylamino-5-aminouracil in the cytosol. pyrimidine phosphatase (EC 3.1.3.-), encoded by GAP FILLING.
- H2O [cytosol] + ATP [cytosol] + Spermidine [extracellular] => ADP [cytosol] + Phosphate [cytosol] + H+ [cytosol] + Spermidine [cytosol]. Spermidine-ABC transport (EC 3.6.3.31), encoded by GAP FILLING.
- H2O [cytosol] + ATP [cytosol] + 2 Ca2+ [cytosol] <=> ADP [cytosol] + Phosphate [cytosol] + 2 Ca2+ [extracellular] + H+ [extracellular]. Ca ATPase, encoded by GAP FILLING.
- L-Lysine [cytosol] + H+ [extracellular] <=> L-Lysine [extracellular] + H+ [cytosol]. LYSt3r, encoded by (peg.1171) or (peg.2902) or (peg.378) or (peg.575).
- L-Lysine [extracellular] + H+ [extracellular] => L-Lysine [cytosol] + H+ [cytosol]. L-lysine reversible transport via proton symport, encoded by peg.2712.
- H2O [cytosol] + ATP [cytosol] + D-Ribose [cytosol] => ADP [cytosol] + Phosphate [cytosol] + H+ [cytosol] + D-Ribose [extracellular]. D-ribose transport out via ABC system (EC 3.A.1.2.-), encoded by peg.55 and peg.56 and peg.57 and peg.58.
- H2O [cytosol] + ATP [cytosol] + D-Ribose [extracellular] => ADP [cytosol] + Phosphate [cytosol] + H+ [cytosol] + D-Ribose [cytosol]. D-Ribose ABC transport (EC 3.6.3.17), encoded by peg.55 and peg.56 and peg.57 and peg.58.
- H2O [cytosol] + ATP [cytosol] + Cu2+ [extracellular] => ADP [cytosol] + Phosphate [cytosol] + Cu2+ [cytosol] + H+ [cytosol]. Copper transport via ABC system, encoded by (peg.3652) or (peg.3923).
- H2O [cytosol] + ATP [cytosol] + Cu2+ [cytosol] => ADP [cytosol] + Phosphate [cytosol] + Cu2+ [extracellular] + H+ [cytosol]. Copper export via ATPase (EC 3.6.3.-, 3.6.3.4, 3.A.3.-.-), encoded by (peg.3652) or (peg.3923).